phospholipid biosynthesis CL(14:0/16:1(9Z)/19:0cycv8c/14:0) (PW001043)

Organism: Escherichia coli K-12 MG1655
Source: ECMDB

Proteins:
1-acyl-sn-glycerol-3-phosphate acyltransferase (plsC, b3018, P26647); Acyl carrier protein (acpP, b1094, P0A6A8); CDP-diacylglycerol--glycerol-3-phosphate 3-phosphatidyltransferase (pgsA, b1912, P0ABF8); CDP-diacylglycerol--serine O-phosphatidyltransferase (pssA, b2585, P23830); Cardiolipin synthase (cls, b1249, P0A6H8); Cardiolipin synthase C (clsC, b1046, P75919); Glycerol-3-phosphate acyltransferase (plsB, b4041, P0A7A7); Glycerol-3-phosphate dehydrogenase [NAD(P)+] (gpsA, b3608, P0A6S7); Phosphatidate cytidylyltransferase (cdsA, b0175, P0ABG1); Phosphatidylglycerophosphatase A (pgpA, b0418, P18200); Phosphatidylglycerophosphatase B (pgpB, b1278, P0A924); Phosphatidylserine decarboxylase proenzyme (psd, b4160, P0A8K1); Putative cardiolipin synthase ybhO (ybhO, b0789, P0AA84)

Metabolites:
CDP-DG(19:1(9Z)/18:1(9Z)); CL(14:0/16:1(9Z)/19:0cycv8c/14:0); Carbon dioxide; Coenzyme A; Cytidine monophosphate; Cytidine triphosphate; DG(19:1(9Z)/18:1(9Z)/0:0); Dihydroxyacetone phosphate; Ethanolamine; Glycerol; Glycerol 3-phosphate; Hydrogen ion; L-Serine; LPA(18:1(9Z)/0:0); NADP; NADPH; Octadecenoyl-CoA (N-C18:1CoA); PE(16:1(9Z)/19:iso); PG(14:0/14:0); PGP(14:0/14:0); PGP(18:1(9Z)/18:1(9Z)); PS(16:1(9Z)/19:iso); PS(19:iso/18:1(9Z)); Phosphate; Pyrophosphate; Stearoyl-CoA; Water

Reactions of these enzymes among the pathway's metabolites:
1. Dihydroxyacetone phosphate + Hydrogen Ion + NADPH => NADP + Glycerol 3-phosphate; enzyme: Glycerol-3-phosphate dehydrogenase [NAD(P)+] (gpsA)
2. DG(19:1(9Z)/18:1(9Z)/0:0) + Hydrogen Ion + Cytidine triphosphate => Pyrophosphate + CDP-DG(19:1(9Z)/18:1(9Z)); enzyme: Phosphatidate cytidylyltransferase (cdsA)
3. CDP-DG(19:1(9Z)/18:1(9Z)) + Glycerol 3-phosphate => Hydrogen Ion + Cytidine monophosphate + PGP(18:1(9Z)/18:1(9Z)); enzyme: CDP-diacylglycerol--glycerol-3-phosphate 3-phosphatidyltransferase (pgsA)
4. CDP-DG(19:1(9Z)/18:1(9Z)) + Glycerol 3-phosphate => PGP(14:0/14:0) + Cytidine monophosphate + Hydrogen Ion; enzyme: CDP-diacylglycerol--glycerol-3-phosphate 3-phosphatidyltransferase (pgsA)
5. PGP(14:0/14:0) + Water => PG(14:0/14:0) + Phosphate; enzyme: Phosphatidylglycerophosphatase A (pgpA), Phosphatidylglycerophosphatase B (pgpB)